One subsystem of AGORA2 Salmonella enterica subsp enterica serovar Montevideo str 80959 06, a genome-scale metabolic model of Salmonella enterica subsp enterica serovar Montevideo str 80959 06, version 2.01: 13 reactions and 12 genes.

1. adenylsuccinate lyase, EC 4.3.2.2
   N6-(1,2-Dicarboxyethyl)-AMP ⇌ AMP + Fumarate  (cytosol)
   Genes: SEEM906_RS44030
   Rhea 16856; KEGG R01083; MetaNetX MNXR95493

2. adenylosuccinate lyase, EC 4.3.2.2
   (S)-2-[5-Amino-1-(5-phospho-D-ribosyl)imidazole-4-carboxamido]succinate ⇌ 5-Amino-1-(5-Phospho-D-ribosyl)imidazole-4-carboxamide + Fumarate  (cytosol)
   Genes: SEEM906_RS44030
   MetaNetX MNXR95494

3. Phosphoribosylaminoimidazolecarboxamide Formyltransferase, EC 2.1.2.3
   10-Formyltetrahydrofolate + 5-Amino-1-(5-Phospho-D-ribosyl)imidazole-4-carboxamide ⇌ 5-Formamido-1-(5-phospho-D-ribosyl)imidazole-4-carboxamide + 5,6,7,8-Tetrahydrofolate  (cytosol)
   Genes: 763922.3.624_12.peg
   Rhea 22195; KEGG R04560; MetaNetX MNXR95639

4. IMP Cyclohydrolase, EC 2.1.2.3, 3.5.4.10
   H2O + IMP ⇌ 5-Formamido-1-(5-phospho-D-ribosyl)imidazole-4-carboxamide  (cytosol)
   Genes: 763922.3.624_12.peg
   Rhea 18448; KEGG R01127; MetaNetX MNXR100783

5. Glutamine Phosphoribosyldiphosphate Amidotransferase, EC 2.4.2.14
   L-glutamine + H2O + 5-Phospho-alpha-D-ribose 1-diphosphate → L-glutamate + Diphosphate + 5-Phospho-beta-D-ribosylamine  (cytosol)
   Genes: 763922.3.1568.peg
   Rhea 14908; KEGG R01072; MetaNetX MNXR100287

6. phosphoribosylglycinamide synthetase, EC 6.3.4.13
   ATP + Glycine + 5-Phospho-beta-D-ribosylamine → ADP + N1-(5-Phospho-D-ribosyl)glycinamide + H+ + phosphate  (cytosol)
   Genes: 763922.3.623.peg
   MetaNetX MNXR69784

7. phosphoribosylglycinamide formyltransferase, irreversible, EC 2.1.2.2
   10-Formyltetrahydrofolate + N1-(5-Phospho-D-ribosyl)glycinamide → N2-Formyl-N1-(5-phospho-D-ribosyl)glycinamide + H+ + 5,6,7,8-Tetrahydrofolate  (cytosol)
   Genes: 763922.3.2459_4.peg or 763922.3.932_3.peg
   MetaNetX MNXR2551

8. Phosphoribosylformylglycinamidine Synthase, EC 6.3.5.3
   ATP + N2-Formyl-N1-(5-phospho-D-ribosyl)glycinamide + L-glutamine + H2O → ADP + 2-(Formamido)-N1-(5-phospho-D-ribosyl)acetamidine + L-glutamate + H+ + phosphate  (cytosol)
   Genes: 763922.3.861_5_6.peg or 763922.3.861_5_6.peg
   MetaNetX MNXR103165

9. phosphoribosylaminoimidazole synthase, EC 6.3.3.1
   ATP + 2-(Formamido)-N1-(5-phospho-D-ribosyl)acetamidine → ADP + 5-amino-1-(5-phospho-D-ribosyl)imidazole + 2 H+ + phosphate  (cytosol)
   Genes: 763922.3.933_8.peg
   MetaNetX MNXR103157

10. Phosphoribosylaminoimidazole carboxylase, EC 4.1.1.21
   5-amino-1-(5-phospho-D-ribosyl)imidazole + ATP + Bicarbonate → 5-amino-1-(5-phospho-D-ribosyl)imidazole-4-carboxylate + ADP + H+ + phosphate  (cytosol)
   Genes: 763922.3.3749_9.peg
   MetaNetX MNXR79878

11. phosphoribosylaminoimidazolesuccinocarboxamide synthase, EC 6.3.2.6
   5-amino-1-(5-phospho-D-ribosyl)imidazole-4-carboxylate + L-aspartate + ATP → (S)-2-[5-Amino-1-(5-phospho-D-ribosyl)imidazole-4-carboxamido]succinate + ADP + H+ + phosphate  (cytosol)
   Genes: 763922.3.946_10.peg
   MetaNetX MNXR103158

12. GAR transformylase-T, EC 2.1.2.-
   ATP + Formate + N1-(5-Phospho-D-ribosyl)glycinamide → ADP + N2-Formyl-N1-(5-phospho-D-ribosyl)glycinamide + H+ + phosphate  (cytosol)
   Genes: SEEM906_RS35070
   MetaNetX MNXR2552

13. Insosine Kinase, EC 2.7.1.73
   ATP + Inosine → ADP + H+ + IMP  (cytosol)
   Genes: SEEM906_RS40995
   Rhea 21143; KEGG R01131; MetaNetX MNXR100845

Genes: SEEM906_RS44030, 763922.3.624_12.peg, 763922.3.3749_9.peg, 763922.3.2459_4.peg, 763922.3.932_3.peg, SEEM906_RS35070, 763922.3.1568.peg, SEEM906_RS40995, 763922.3.623.peg, 763922.3.933_8.peg, 763922.3.946_10.peg, 763922.3.861_5_6.peg

Subsystem: Purine synthesis